AGORA2 Comamonas aquatica CJG: Pyrimidine synthesis
Organism: Comamonas aquatica CJG
9 reactions and 18 genes.

1. Carbamoyl-Phosphate Synthase (Glutamine-Hydrolysing), EC 6.3.5.5
   2 ATP + L-glutamine + H2O + Bicarbonate → 2 ADP + Carbamoyl phosphate + L-glutamate + 2 H+ + phosphate  (cytosol)
   Genes: MA05_RS07825 and MA05_RS07830
   Rhea 18636; KEGG R00575; MetaNetX MNXR96485

2. aspartate carbamoyltransferase, EC 2.1.3.2
   L-aspartate + Carbamoyl phosphate → N-Carbamoyl-L-aspartate + H+ + phosphate  (cytosol)
   Genes: MA05_RS05660
   Rhea 20016; KEGG R01397; MetaNetX MNXR96080

3. Dihydroorotase, EC 3.5.2.3
   (S)-dihydroorotate + H2O ⇌ N-Carbamoyl-L-aspartate + H+  (cytosol)
   Genes: MA05_RS05140 or MA05_RS05665
   Rhea 24299; KEGG R01993; MetaNetX MNXR97428

4. CTP Synthase (Glutamine), EC 6.3.4.2
   ATP + L-glutamine + H2O + UTP → ADP + CTP + L-glutamate + 2 H+ + phosphate  (cytosol)
   Genes: MA05_RS06705
   Rhea 26429; KEGG R00573; MetaNetX MNXR96945

5. dihydoorotic acid dehydrogenase (quinone8), EC 1.3.5.2
   (S)-dihydroorotate + Ubiquinone-8 → Orotate + Ubiquinol-8  (cytosol)
   Genes: MA05_RS09865
   MetaNetX MNXR68704

6. Orotidine-5-phosphate pyrophosphate phosphoribosyltransferase, EC 2.4.2.10
   Orotate + 5-Phospho-alpha-D-ribose 1-diphosphate → Orotidine 5-phosphate + Diphosphate  (cytosol)
   Genes: MA05_RS01045
   MetaNetX MNXR69599

7. Orotidine-5-Phosphate Decarboxylase, EC 4.1.1.23
   H+ + Orotidine 5-phosphate → CO2 + UMP  (cytosol)
   Genes: MA05_RS02225
   Rhea 11599; KEGG R00965; MetaNetX MNXR102190

8. dihydroorotic acid (menaquinone-8), EC 1.3.5.2
   (S)-dihydroorotate + Menaquinone 8 → Menaquinol 8 + Orotate  (cytosol)
   Genes: MA05_RS09865
   MetaNetX MNXR26702

9. yUMP synthetase, EC 4.2.1.70
   alpha-D-Ribose 5-phosphate + uracil ⇌ H2O + Pseudouridine 5-phosphate  (cytosol)
   Genes: ((MA05_RS14945 or MA05_RS15450) and MA05_RS11780) or (MA05_RS12030 and MA05_RS12885 and MA05_RS13180 and MA05_RS15170 and MA05_RS13190 and MA05_RS09230)
   MetaNetX MNXR70083

Genes: MA05_RS05660, MA05_RS07825, MA05_RS07830, MA05_RS06705, MA05_RS09865, MA05_RS05140, MA05_RS05665, MA05_RS02225, MA05_RS01045, MA05_RS14945, MA05_RS15450, MA05_RS11780, MA05_RS12030, MA05_RS12885, MA05_RS13180, MA05_RS15170, MA05_RS13190, MA05_RS09230